Akkermansia muciniphila ATCC BAA 835 (maitevs/proyecto_redes): Cell wall biosynthesis
Organism: Akkermansia muciniphila
3 reactions and 5 genes.
The model file names no subsystems; reactions are grouped by the subsystem or pathway that their identifiers have in BiGG, VMH, KEGG or MetaCyc, so a group may be only a fragment of its pathway.

reaction | equation | compartment | EC | gene rule | PMID
Peptidoglycan subunit synthesis | H+ + Peptidoglycan polymer (n-1 subunits) + Undecaprenyl-diphospho-N-acetylmuramoyl-(N-acetylglucosamine)-L-ala-D-glu-meso-2,6-diaminopimeloyl-D-ala-D-ala → CO2 + Peptidoglycan polymer (n subunits) + Undecaprenyl diphosphate | cytosol | - | 349741.23.peg.2525 or 349741.23.peg.215 or 349741.23.peg.1465 | -
Hexadecanoyl(palmitoyl)-glycerol-3-phosphate O-acyltransferase | Glycerol 3-phosphate + Fa6coa,Iso-C16:0 CoA Isohexadecanoyl-CoA ⇌ 1-hexadecanoyl-sn-glycerol 3-phosphate + CoA | cytosol | - | 349741.23.peg.939 and 349741.23.peg.315 | -
Tetradecanoyl-CoA(myristoyl)-glycerol-3-phosphate O-acyltransferase | Glycerol 3-phosphate + Tetradecanoyl-CoA (n-C14:0CoA) ⇌ 1-tetradecanoyl-sn-glycerol 3-phosphate + CoA | cytosol | - | 349741.23.peg.939 and 349741.23.peg.315 | -